iAF1260 (SysBioChalmers/nomenclature-toolbox): Tyrosine, Tryptophan, and Phenylalanine Metabolism
Organism: Escherichia coli str. K-12 substr. MG1655
22 reactions and 24 genes.

reaction | equation | compartment | EC | gene rule | PMID
3-deoxy-D-arabino-heptulosonate 7-phosphate synthetase | D-Erythrose 4-phosphate + H2O + Phosphoenolpyruvate => 2-Dehydro-3-deoxy-D-arabino-heptonate 7-phosphate + Phosphate | cytosol | 2.5.1.54 | aroF or aroH or aroG | -
3-dehydroquinate synthase | 2-Dehydro-3-deoxy-D-arabino-heptonate 7-phosphate => 3-Dehydroquinate + Phosphate | cytosol | 4.2.3.4 | aroB | -
3-dehydroquinate dehydratase, irreversible | 3-Dehydroquinate => 3-Dehydroshikimate + H2O | cytosol | 4.2.1.10 | aroD | -
Shikimate dehydrogenase | 3-Dehydroshikimate + H+ + Nicotinamide adenine dinucleotide phosphate - reduced <=> Nicotinamide adenine dinucleotide phosphate + Shikimate | cytosol | 1.1.1.25, 1.1.1.282 | ydiB or aroE | -
Shikimate kinase | ATP + Shikimate => ADP + H+ + Shikimate 5-phosphate | cytosol | 2.7.1.71 | aroK or aroL | -
3-phosphoshikimate 1-carboxyvinyltransferase | Phosphoenolpyruvate + Shikimate 5-phosphate <=> 5-O-(1-Carboxyvinyl)-3-phosphoshikimate + Phosphate | cytosol | 2.5.1.19 | aroA | -
Chorismate synthase | 5-O-(1-Carboxyvinyl)-3-phosphoshikimate => Chorismate + Phosphate | cytosol | 4.2.3.5 | aroC | -
Anthranilate synthase | Chorismate + L-Glutamine => Anthranilate + L-Glutamate + H+ + Pyruvate | cytosol | 4.1.3.27 | trpE and trpD | -
Acetyl-CoA:anthranilate acetyltransferase | Acetyl-CoA + Anthranilate => N-Acetylanthranilate + Coenzyme A | cytosol | - | nhoA | -
Anthranilate phosphoribosyltransferase | Anthranilate + 5-Phospho-alpha-D-ribose 1-diphosphate => Diphosphate + N-(5-Phospho-D-ribosyl)anthranilate | cytosol | 2.4.2.18 | trpD | -
Phosphoribosylanthranilate isomerase (irreversible) | N-(5-Phospho-D-ribosyl)anthranilate => 1-(2-Carboxyphenylamino)-1-deoxy-D-ribulose 5-phosphate | cytosol | 5.3.1.24 | trpC | -
Indole-3-glycerol-phosphate synthase | 1-(2-Carboxyphenylamino)-1-deoxy-D-ribulose 5-phosphate + H+ => C'-(3-Indolyl)-glycerol 3-phosphate + CO2 + H2O | cytosol | 4.1.1.48 | trpC | -
Tryptophan synthase (indoleglycerol phosphate) | C'-(3-Indolyl)-glycerol 3-phosphate + L-Serine => Glyceraldehyde 3-phosphate + H2O + L-Tryptophan | cytosol | 4.2.1.20 | trpA and trpB | -
Tryptophanase (L-tryptophan) | H2O + L-Tryptophan <=> Indole + Ammonium + Pyruvate | cytosol | 4.1.99.1 | tnaA | -
Tryptophan synthase (indole) | Indole + L-Serine => H2O + L-Tryptophan | cytosol | 4.2.1.122, 4.2.1.20 | trpA and trpB | -
Tryptophan synthase (indoleglycerol phosphate) | C'-(3-Indolyl)-glycerol 3-phosphate => Glyceraldehyde 3-phosphate + Indole | cytosol | 4.1.2.8, 4.2.1.20 | trpA and trpB | -
Phenylalanine transaminase | 2-Oxoglutarate + L-Phenylalanine <=> L-Glutamate + Phenylpyruvate | cytosol | 2.6.1.1, 2.6.1.5, 2.6.1.57 | ilvE or tyrB or aspC | -
Tyrosine transaminase | 2-Oxoglutarate + L-Tyrosine <=> 3-(4-Hydroxyphenyl)pyruvate + L-Glutamate | cytosol | 2.6.1.1, 2.6.1.5, 2.6.1.57 | tyrB or aspC | -
Chorismate mutase | Chorismate => Prephenate | cytosol | 5.4.99.5 | pheA or tyrA | -
Prephenate dehydrogenase | Nicotinamide adenine dinucleotide + Prephenate => 3-(4-Hydroxyphenyl)pyruvate + CO2 + Nicotinamide adenine dinucleotide - reduced | cytosol | 1.3.1.12 | tyrA | -
Prephenate dehydratase | H+ + Prephenate => CO2 + H2O + Phenylpyruvate | cytosol | 4.2.1.51, 4.2.1.91 | pheA | -
Phospho-L-tyrosine phosphatase (periplasmic) | H2O + Phosphotyrosine => Phosphate + L-Tyrosine | periplasm | - | aphA | -